all_models_refined (auz107/DS_Lab): Glycine, Serine and threonine metabolism
Organism: Klebsiella pneumoniae
3 reactions and 1 gene.

1. aminopropanol dehydrogenase (APPLDH)
   Aminoacetone + H+ + NADH => 1-Aminopropan-2-ol + NAD+  (cytosol)

2. L-cysteine (CYS), EC 4.2.1.22, 4.4.1.1
   Hydrogen sulfide + L-Serine <=> L-Cysteine + H2O  (cytosol)
   Genes: KPN_03409

3. cystathionine beta-synthase (CYSTS), EC 4.2.1.22
   L-Homocysteine + L-Serine => L-Cystathionine + H2O  (cytosol)
   Genes: KPN_03409